Fatty acid elongation in Beijerinckia indica subsp. indica ATCC 9039
Subsystem of KBase model GCF_000019845.1, a genome-scale metabolic model of Beijerinckia indica subsp. indica ATCC 9039. It holds 18 reactions and 9 genes.
The model file names no subsystems; reactions are grouped by the subsystem or pathway that their identifiers have in BiGG, VMH, KEGG or MetaCyc, so a group may be only a fragment of its pathway.

- NAD + (S)-3-Hydroxyhexadecanoyl-CoA <=> NADH + H+ + 3-Oxopalmitoyl-CoA in the cytosol. (S)-3-Hydroxyhexadecanoyl-CoA:NAD+ oxidoreductase (EC 1.1.1.211, 1.1.1.35), encoded by BIND_RS16590 and BIND_RS08900. KEGG R04737.
- Acetyl-CoA + Myristoyl-CoA <=> CoA + 3-Oxopalmitoyl-CoA in the cytosol. myristoyl-CoA:acetylCoA C-myristoyltransferase (EC 2.3.1.155, 2.3.1.16), encoded by BIND_RS15490 and BIND_RS02165 and BIND_RS08905. KEGG R03991.
- Acetyl-CoA + Hexanoyl-CoA <=> CoA + 3-Oxooctanoyl-CoA in the cytosol. Hexanoyl-CoA:acetyl-CoA C-acyltransferase (EC 2.3.1.16), encoded by BIND_RS15490 and BIND_RS02165 and BIND_RS08905. KEGG R04747.
- NAD + (S)-Hydroxyoctanoyl-CoA <=> NADH + H+ + 3-Oxooctanoyl-CoA in the cytosol. (S)-Hydroxyoctanoyl-CoA:NAD+ oxidoreductase (EC 1.1.1.211, 1.1.1.35), encoded by BIND_RS16590 and BIND_RS08900. KEGG R04745.
- (S)-Hydroxydecanoyl-CoA <=> H2O + (2E)-Decenoyl-CoA in the cytosol. (S)-Hydroxydecanoyl-CoA hydro-lyase (EC 4.2.1.17, 4.2.1.74), encoded by BIND_RS08865 and BIND_RS16620 and BIND_RS03165 and BIND_RS11195. KEGG R04744.
- (S)-3-Hydroxydodecanoyl-CoA <=> H2O + (2E)-Dodecenoyl-CoA in the cytosol. (S)-3-Hydroxydodecanoyl-CoA hydro-lyase (EC 4.2.1.17, 4.2.1.74), encoded by BIND_RS08865 and BIND_RS03165 and BIND_RS16620 and BIND_RS11195. KEGG R04170.
- NAD + (S)-3-Hydroxytetradecanoyl-CoA <=> NADH + H+ + 3-Oxotetradecanoyl-CoA in the cytosol. (S)-3-Hydroxytetradecanoyl-CoA:NAD+ oxidoreductase (EC 1.1.1.211, 1.1.1.35), encoded by BIND_RS16590 and BIND_RS08900. KEGG R04739.
- Acetyl-CoA + Lauroyl-CoA <=> CoA + 3-Oxotetradecanoyl-CoA in the cytosol. Lauroyl-CoA:acetyl-CoA C-acyltransferase (EC 2.3.1.16), encoded by BIND_RS15490 and BIND_RS02165 and BIND_RS08905. KEGG R03858.
- (S)-3-Hydroxyhexadecanoyl-CoA <=> H2O + (2E)-Hexadecenoyl-CoA in the cytosol. (S)-3-Hydroxyhexadecanoyl-CoA hydro-lyase (EC 4.2.1.17, 4.2.1.74), encoded by BIND_RS11195 and BIND_RS08865 and BIND_RS16620 and BIND_RS03165. KEGG R04738.
- NAD + (S)-Hydroxydecanoyl-CoA <=> NADH + H+ + 3-Oxodecanoyl-CoA in the cytosol. (S)-Hydroxydecanoyl-CoA:NAD+ oxidoreductase (EC 1.1.1.211, 1.1.1.35), encoded by BIND_RS16590 and BIND_RS08900. KEGG R04743.
- Acetyl-CoA + Octanoyl-CoA <=> CoA + 3-Oxodecanoyl-CoA in the cytosol. Octanoyl-CoA:acetyl-CoA C-acyltransferase (EC 2.3.1.16), encoded by BIND_RS15490 and BIND_RS02165 and BIND_RS08905. KEGG R03778.
- (S)-Hydroxyoctanoyl-CoA <=> H2O + (2E)-Octenoyl-CoA in the cytosol. (S)-Hydroxyoctanoyl-CoA hydro-lyase (EC 4.2.1.17, 4.2.1.74), encoded by BIND_RS03165 and BIND_RS16620 and BIND_RS08865 and BIND_RS11195. KEGG R04746.
- Acetyl-CoA + Decanoyl-CoA <=> CoA + 3-Oxododecanoyl-CoA in the cytosol. Decanoyl-CoA:acetyl-CoA C-acyltransferase (EC 2.3.1.16), encoded by BIND_RS15490 and BIND_RS02165 and BIND_RS08905. KEGG R04742.
- NAD + (S)-3-Hydroxydodecanoyl-CoA <=> NADH + H+ + 3-Oxododecanoyl-CoA in the cytosol. (S)-3-Hydroxydodecanoyl-CoA:NAD+ oxidoreductase (EC 1.1.1.211, 1.1.1.35), encoded by BIND_RS16590 and BIND_RS08900. KEGG R04741.
- NAD + (S)-Hydroxyhexanoyl-CoA <=> NADH + H+ + 3-Oxohexanoyl-CoA in the cytosol. (S)-Hydroxyhexanoyl-CoA:NAD+ oxidoreductase (EC 1.1.1.211, 1.1.1.35), encoded by BIND_RS16590 and BIND_RS08900. KEGG R04748.
- Acetyl-CoA + Butyryl-CoA <=> CoA + 3-Oxohexanoyl-CoA in the cytosol. butanoyl-CoA:acetyl-CoA C-butanoyltransferase (EC 2.3.1.16, 2.3.1.9), encoded by (BIND_RS15490 and BIND_RS02165 and BIND_RS08905) or (BIND_RS15490 and BIND_RS02165 and BIND_RS08905). KEGG R01177.
- (S)-3-Hydroxytetradecanoyl-CoA <=> H2O + (2E)-Tetradecenoyl-CoA in the cytosol. (S)-3-Hydroxytetradecanoyl-CoA hydro-lyase (EC 4.2.1.17, 4.2.1.74), encoded by BIND_RS08865 and BIND_RS03165 and BIND_RS16620 and BIND_RS11195. KEGG R04740.
- (S)-Hydroxyhexanoyl-CoA => H2O + (2E)-Hexenoyl-CoA in the cytosol. (S)-Hydroxyhexanoyl-CoA hydro-lyase (EC 4.2.1.-, 4.2.1.17, 4.2.1.74), no gene assigned. KEGG R04749.

Genes: BIND_RS16590, BIND_RS08900, BIND_RS15490, BIND_RS02165, BIND_RS08905, BIND_RS08865, BIND_RS16620, BIND_RS03165, BIND_RS11195